AGORA2 Salmonella enterica subsp enterica serovar Montevideo str 29N: Xenobiotics metabolism
Organism: Salmonella enterica subsp enterica serovar Montevideo str 29N
43 reactions and 40 genes.

reaction | equation | compartment | EC | gene rule | PMID
alcophosphamide:NAD+ oxidoreductase | Aldophosphamide + H+ + NADH <=> Alcophosphamide + NAD+ | cytosol | - | WP_000864934.1 or SEEM29N_RS31465 or WP_000152564.1 or WP_000645184.1 or SEEM29N_RS35445 or SEEM29N_RS42435 | -
2-carboxybenzaldehyde dehydrogenase | H2O + NAD+ + o-Formylbenzoic acid <=> 2 H+ + NADH + Phthalate | cytosol | - | SEEM29N_RS36670 or WP_000799939.1 or WP_001289141.1 | -
2-Hydroxy-6-oxo-6-(2-carboxyphenyl)-hexa-2,4-dienoate hydrolase | 2-Hydroxy-6-oxo-6-(2-carboxyphenyl)-hexa-2,4-dienoate + H2O <=> H+ + 2-Oxopent-4-enoate + Phthalate | cytosol | - | SEEM29N_RS25030 | -
2-Hydroxy-6-oxo-(2-aminophenyl)-hexa-2,4-dienoate benzoylhydrolase | 2-Hydroxy-6-oxo-(2-aminophenyl)-hexa-2,4-dienoate + H2O <=> anthranilate + H+ + 2-Oxopent-4-enoate | cytosol | - | SEEM29N_RS25030 | -
2-Hydroxy-6-oxo-octa-2,4-dienoate acylhydrolase | 2-Hydroxy-6-oxo-octa-2,4-dienoate + H2O <=> H+ + 2-Oxopent-4-enoate + Propionate | cytosol | - | SEEM29N_RS25030 | -
Cyclohexylamine:oxygen oxidoreductase (deaminating) | Cyclohexylamine + H2O + O2 => Cyclohexanone + Hydrogen peroxide + Ammonium | cytosol | - | WP_000989187.1 or SEEM29N_RS33875 | -
cyclohexane-1,2-dione acylhydrolase (decyclizing) | 6-Oxohexanoate + H+ <=> Cyclohexan-1,2-dione + H2O | cytosol | - | SEEM29N_RS32300 | -
cis-2-Chloro-4-carboxymethylenebut-2-en-1,4-olide cis-trans-isomerase | cis-2-Chlorodienelactone <=> trans-2-Chlorodienelactone | cytosol | - | WP_000781187.1 or SEEM29N_RS32305 | -
cis-3-Chloro-2-propene-1-ol:NAD+ oxidoreductase | cis-3-Chloro-2-propene-1-ol + NAD+ <=> cis-3-Chloroallyl aldehyde + H+ + NADH | cytosol | - | WP_000864934.1 or WP_000152564.1 or SEEM29N_RS31465 or SEEM29N_RS35445 or WP_000645184.1 or SEEM29N_RS42435 | -
Cephalosporin-C acetylhdrolase | Cephalosporin C + H2O <=> Acetate + Deacetylcephalosporin C + H+ | cytosol | - | WP_000213956.1 | -
Malonyl-CoA:3,4-dichloroaniline N-malonyltransferase | 3,4-Dichloroaniline + Malonyl-CoA <=> N-(3,4-Dichlorophenyl)-malonamate + CoA | cytosol | - | WP_000200323.1 or SEEM29N_RS35380 | -
Dichloromethane chloride-lyase (chloride-hydrolysing) | Dichloromethane + H2O <=> 2 Hydrochloric Acid + formaldehyde | cytosol | - | SEEM29N_RS24665 or SEEM29N_RS27200 or WP_000281719.1 | -
formaldehyde:NAD+ oxidoreductase (mycothiol-formylating) | formaldehyde + Mycothiol + NAD+ <=> H+ + NADH + S-Formylmycothiol | cytosol | - | WP_000799939.1 or SEEM29N_RS36670 or WP_001289141.1 | -
5,6-dihydro-5-fluorouracil amidohydrolase | 5,6-Dihydro-5-fluorouracil + H2O <=> alpha-Fluoro-beta-ureidopropionic acid + H+ | cytosol | - | SEEM29N_RS33320 | -
5-deoxy-5-fluorocytidine aminohydrolase | 5-Deoxy-5-fluorocytidine + H2O + H+ <=> 5-Deoxy-5-fluorouridine + Ammonium | cytosol | - | SEEM29N_RS34215 | -
ATP:5-fluorodeoxyuridine 5-phosphotransferase | 5-Fluorodeoxyuridine + ATP <=> 5-Fluorodeoxyuridine monophosphate + ADP | cytosol | - | WP_001173663.1 | -
fluoroacetaldehyde:L-threonine aldehydetransferase | Fluoroacetaldehyde + L-threonine <=> 4-Fluoro-L-threonine + Acetaldehyde | cytosol | - | WP_000588961.1 | -
ATP:5-fluorouridine 5-phosphotransferase | 5-Fluorouridine + ATP <=> 5-Fluorouridine monophosphate + ADP | cytosol | - | WP_000806772.1 or SEEM29N_RS26055 | -
5-fluorouridine monophosphate:diphosphate phospho-alpha-D-ribosyl-transferase | 5-Fluorouracil + H+ + 5-Phospho-alpha-D-ribose 1-diphosphate <=> 5-Fluorouridine monophosphate + Diphosphate | cytosol | - | WP_000334205.1 or SEEM29N_RS39710 | -
ATP:guanidinoethyyl-methyl-phosphate phosphotransferase | ATP + Guanidinoethyl methyl phosphate <=> ADP + H+ + N-Phosphoguanidinoethyl methyl phosphate | cytosol | - | SEEM29N_RS33435 or WP_000529555.1 | -
Trichloroethanol:NAD+ Oxidoreductase | Chloral Hydrate + H+ + NADH => Trichloroethanol + H2O + NAD+ | cytosol | 1.1.1.1 | SEEM29N_RS42435 or SEEM29N_RS35445 or WP_000645184.1 or WP_000864934.1 or SEEM29N_RS31465 or WP_000152564.1 | -
4-Hydroxymethylsalicylaldehyde: NAD+ Oxidoreductase | 2-Hydroxy-4-hydroxymethyl-benzaldehyde + H2O + NAD+ <=> 4-Hydroxymethylsalicylate + 2 H+ + NADH | cytosol | - | WP_000799939.1 or SEEM29N_RS36670 or WP_001289141.1 | -
1-Hydroxy-2-naphthaldehyde: NAD+ Oxidoreductase | 1-Hydroxy-2-naphthaldehyde + H2O + NAD+ <=> 1-Hydroxy-2-naphthoate + 2 H+ + NADH | cytosol | - | WP_001289141.1 or SEEM29N_RS36670 or WP_000799939.1 | -
2-hydroxy-6-oxocyclohexane-1-carbonyl-CoA hydrolase (decyclizing) | 6-Oxo-2-hydroxycyclohexane-1-carboxyl-CoA + H2O <=> 3-Hydroxypimelyl-CoA + H+ | cytosol | - | WP_000425479.1 or SEEM29N_RS32215 | -
6-oxocyclohex-1-ene-1-carbonyl-CoA hydrolase (decyclizing) | 6-Ketoxycyclohex-1-ene-1-carboxyl-CoA + 2 H2O <=> 3-Hydroxypimelyl-CoA + H+ | cytosol | - | SEEM29N_RS25030 | -
4-hydroxy-5-phenyltetrahydro-1,3-oxazin-2-one:NAD+ oxidoreductase | 4-Hydroxy-5-phenyltetrahydro-1,3-oxazin-2-one + NAD+ <=> 5-Phenyl-1,3-oxazinane-2,4-dione + H+ + NADH | cytosol | - | SEEM29N_RS42435 or SEEM29N_RS31465 or WP_000864934.1 or WP_000152564.1 or SEEM29N_RS35445 or WP_000645184.1 | -
3-Isopropylbut-3-enoyl-CoA thioesterase | 3-Isopropylbut-3-enoyl-CoA + H2O <=> 3-Isopropylbut-3-enoic acid + CoA + 2 H+ | cytosol | - | WP_000425479.1 or SEEM29N_RS32215 | -
4-Isopropenyl-2-oxy-cyclohexanecarboxyl-CoA Hydrolase | 4-Isopropenyl-2-ketocyclohexane-1-carboxyl-CoA + H2O <=> 3-Isopropenylpimelyl-CoA + H+ | cytosol | - | SEEM29N_RS25030 | -
2-Ketocyclohexane-1-carboxyl-CoA Hydrolase | 2-Oxocyclohexane-1-carbonyl-CoA + H2O <=> 2 H+ + Pimeloyl-CoA | cytosol | - | WP_000425479.1 or SEEM29N_RS32215 | -
ATP:5-methyldeoxycytidine-5-phosphate phosphotransferase | ATP + Deoxy-5-methylcytidylate <=> 5-Methyldeoxycytidine diphosphate + ADP | cytosol | - | WP_000224567.1 | -
3-Methylsalicylaldehyde: NAD+ Oxidoreductase | H2O + 2-Hydroxy-3-methylbenzaldehyde + NAD+ <=> 3-Methylsalicylate + 2 H+ + NADH | cytosol | - | WP_001289141.1 or WP_000799939.1 or SEEM29N_RS36670 | -
1-Naphthaldehyde: NAD+ Oxidoreductase | 1-Naphthaldehyde + H2O + NAD+ <=> alpha-Naphthoic acid + 2 H+ + NADH | cytosol | - | WP_001289141.1 or SEEM29N_RS36670 or WP_000799939.1 | -
2-Naphthaldehyde: NAD+ Oxidoreductase | 2-Naphthaldehyde + H2O + NAD+ <=> beta-Naphthoic acid + 2 H+ + NADH | cytosol | - | WP_001289141.1 or SEEM29N_RS36670 or WP_000799939.1 | -
6-Oxo-2-hydroxy-7-(4-chlorophenyl)-3,8,8-trichloroocta-2E,4E,7E-trienoate hydrolase | 6-Oxo-2-hydroxy-7-(4-chlorophenyl)-3,8,8-trichloroocta-2E,4E,7E- trienoate + H2O <=> 2-(4-Chlorophenyl)-3,3-dichloropropenoate + H+ + 2-Hydroxy-3-chloropenta-2,4-dienoate | cytosol | - | SEEM29N_RS25030 | -
Penicillin hydrolase | H2O + Penicillin <=> H+ + Penicilloic acid | cytosol | - | SEEM29N_RS33320 | -
Penicillin G Hydrolase | H2O + Penicillin G => Benzylpenicilloic acid + H+ | cytosol | - | SEEM29N_RS33320 | -
Paraoxon Hydrolase | H2O + Paraoxon <=> 4-nitrophenolate + Diethylphosphoric acid + H+ | cytosol | - | WP_001530701.1 or SEEM29N_RS34655 | -
Parathion Hydrolase | H2O + Parathion <=> 4-nitrophenolate + Diethylthiophosphoric acid + H+ | cytosol | - | WP_001530701.1 or SEEM29N_RS34655 | -
2-phenyl-1,3-propanediol monocarbamate:NAD+ oxidoreductase | 2-Phenyl-1,3-propanediol monocarbamate + NAD+ <=> 3-Carbamoyl-2-phenylpropionaldehyde + H+ + NADH | cytosol | - | SEEM29N_RS42435 or WP_000864934.1 or WP_000152564.1 or SEEM29N_RS31465 or WP_000645184.1 or SEEM29N_RS35445 | -
Styrene-oxide isomerase | Styrene oxide <=> phenylacetaldehyde | cytosol | - | WP_000558993.1 | -
trans-3-Chloro-2-propene-1-ol:NAD+ oxidoreductase | NAD+ + trans-3-Chloro-2-propene-1-ol <=> H+ + NADH + trans-3-Chloroallyl aldehyde | cytosol | - | SEEM29N_RS35445 or WP_000645184.1 or SEEM29N_RS31465 or WP_000864934.1 or WP_000152564.1 or SEEM29N_RS42435 | -
6-thioinosine 5-monophosphate:NAD+ oxidoreductase | 6-Thioinosine 5-monophosphate + H2O + NAD+ <=> 6-Thioxanthine 5-monophosphate + H+ + NADH | cytosol | - | WP_001554716.1 | -
ATP:viomycin O-phosphotransferase | ATP + Viomycin <=> ADP + H+ + O-Phosphoviomycin | cytosol | - | WP_000002900.1 or SEEM29N_RS27970 | -

Genes: WP_000864934.1, SEEM29N_RS31465, WP_000152564.1, WP_000645184.1, SEEM29N_RS35445, SEEM29N_RS42435, SEEM29N_RS36670, WP_000799939.1, WP_001289141.1, WP_000989187.1, SEEM29N_RS33875, SEEM29N_RS32300, WP_000781187.1, SEEM29N_RS32305, WP_000213956.1, WP_000200323.1, SEEM29N_RS35380, SEEM29N_RS24665, SEEM29N_RS27200, WP_000281719.1, SEEM29N_RS33320, SEEM29N_RS34215, WP_001173663.1, WP_000588961.1, WP_000806772.1, SEEM29N_RS26055, WP_000334205.1, SEEM29N_RS39710, SEEM29N_RS33435, WP_000529555.1, SEEM29N_RS25030, WP_000425479.1, SEEM29N_RS32215, WP_000224567.1, WP_001530701.1, SEEM29N_RS34655, WP_000558993.1, WP_001554716.1, WP_000002900.1, SEEM29N_RS27970